SRR9275060.asm1 (Gibbons-Lab/2021_microbiome_course_data): Stickland Reaction
Organism: an organism or community that the file does not name
3 reactions and 2 genes.
The model file names no subsystems; reactions are grouped by the subsystem or pathway that their identifiers have in BiGG, VMH, KEGG or MetaCyc, so a group may be only a fragment of its pathway.

- (S)-3-Methyl-2-oxopentanoate + L-Glutamate ⇌ 2-Oxoglutarate + L-Isoleucine in the cytosol. Branched-chain-amino-acid transaminase, encoded by k141_127_71.
- (S)-3-Methyl-2-oxopentanoate + Coenzyme A + 4 H+ + Nicotinamide adenine dinucleotide → CO2 + 2-methylbutanoyl-CoA + Nicotinamide adenine dinucleotide - reduced in the cytosol. OIVD2E, no gene assigned.
- 3-Methyl-2-oxobutanoate + Coenzyme A + Oxidized ferredoxin → CO2 + Reduced ferredoxin + H+ + Isobutyryl-CoA in the cytosol. VOR2bE, encoded by k141_157_114.

Genes: k141_127_71, k141_157_114